One subsystem of SRR9274744.asm1 (Gibbons-Lab/2021_microbiome_course_data), a genome-scale metabolic model of an organism or community that the file does not name: 15 reactions and 19 genes.
The model file names no subsystems; reactions are grouped by the subsystem or pathway that their identifiers have in BiGG, VMH, KEGG or MetaCyc, so a group may be only a fragment of its pathway.

reaction | equation | compartment | EC | gene rule | PMID
Glucose 6-phosphate dehydrogenase | D-Glucose 6-phosphate + NADP+ <=> 6-phospho-D-glucono-1,5-lactone + H+ + NADPH | cytosol | 1.1.1.363, 1.1.1.49 | k141_79_100 | -
6-phosphogluconolactonase | 6-phospho-D-glucono-1,5-lactone + H2O => 6-Phospho-D-gluconate + H+ | cytosol | 3.1.1.31 | k141_64_10 or k141_79_100 or k141_79_101 or k141_82_1 | -
6-phosphogluconate dehydratase | 6-Phospho-D-gluconate => 2-Dehydro-3-deoxy-D-gluconate 6-phosphate + H2O | cytosol | 4.2.1.12 | k141_83_148 | -
2-dehydro-3-deoxy-phosphogluconate aldolase | 2-Dehydro-3-deoxy-D-gluconate 6-phosphate => Glyceraldehyde 3-phosphate + Pyruvate | cytosol | 4.1.2.14, 4.1.2.55 | - | -
Transaldolase | Glyceraldehyde 3-phosphate + Sedoheptulose 7-phosphate <=> D-Erythrose 4-phosphate + D-Fructose 6-phosphate | cytosol | 2.2.1.2 | k141_61_28 | -
Sedoheptulose 1,7-bisphosphate D-glyceraldehyde-3-phosphate-lyase | Sedoheptulose 1,7-bisphosphate <=> Dihydroxyacetone phosphate + D-Erythrose 4-phosphate | cytosol | 4.1.2.13 | k141_122_21 | -
Transketolase | D-Erythrose 4-phosphate + D-Xylulose 5-phosphate <=> D-Fructose 6-phosphate + Glyceraldehyde 3-phosphate | cytosol | 2.2.1.1 | k141_66_17 or k141_70_17 or k141_70_18 or k141_86_63 or (k141_66_17 and k141_66_18) or (k141_66_18 and k141_70_18) or (k141_70_17 and k141_70_18) | -
Transketolase | Alpha-D-Ribose 5-phosphate + D-Xylulose 5-phosphate <=> Glyceraldehyde 3-phosphate + Sedoheptulose 7-phosphate | cytosol | 2.2.1.1 | k141_66_17 or k141_70_17 or k141_70_18 or k141_86_63 or (k141_66_17 and k141_66_18) or (k141_66_18 and k141_70_18) or (k141_70_17 and k141_70_18) | -
Phosphofructokinase (s7p) | ATP + Sedoheptulose 7-phosphate => ADP + H+ + Sedoheptulose 1,7-bisphosphate | cytosol | 2.7.1.11 | k141_0_72 or k141_146_14 | -
Sedoheptulose-bisphosphatase | H2O + Sedoheptulose 1,7-bisphosphate => Phosphate + Sedoheptulose 7-phosphate | cytosol | 3.1.3.11, 3.1.3.37 | k141_26_20 | -
Phosphogluconate dehydrogenase | 6-Phospho-D-gluconate + NADP+ => CO2 + NADPH + D-Ribulose 5-phosphate | cytosol | 1.1.1.351, 1.1.1.44 | k141_79_99 | -
Ribulose 5-phosphate 3-epimerase | D-Ribulose 5-phosphate <=> D-Xylulose 5-phosphate | cytosol | 5.1.3.1 | k141_24_55 | -
Ribose-5-phosphate isomerase | Alpha-D-Ribose 5-phosphate <=> D-Ribulose 5-phosphate | cytosol | 5.3.1.6 | k141_86_62 | -
Glucose 6 phosphate isomerase | D-Glucose 6-phosphate <=> Beta D glucose 6 phosphate | cytosol | 5.1.3.15, 5.3.1.9 | k141_59_25 | -
Beta-D-Glucose-6-phosphate NADP+ 1-oxoreductase | Beta D glucose 6 phosphate + NADP+ => 6-phospho-D-glucono-1,5-lactone + H+ + NADPH | cytosol | 1.1.1.363, 1.1.1.49 | k141_79_100 | -

Genes: k141_83_148, k141_122_21, k141_79_100, k141_59_25, k141_79_99, k141_0_72, k141_146_14, k141_64_10, k141_79_101, k141_82_1, k141_24_55, k141_86_62, k141_26_20, k141_61_28, k141_66_17, k141_70_17, k141_70_18, k141_86_63, k141_66_18

Subsystem: Pentose phosphate pathway